One subsystem of Path2Models BMID000000141416, a genome-scale metabolic model of Enterococcus faecalis (strain ATCC 700802 / V583): 9 reactions and 8 genes.
The model assigns no subsystems; reactions are grouped by the KEGG pathway of their KEGG reaction, so a group may be only a fragment of its pathway. Arrows are two-way because the pipeline did not curate directions.

1. protoheme ferro-lyase (protoporphyrin-forming), EC 4.99.1.1
   2 H(+) + heme b <=> Fe(2+) + Protoporphyrin  (intracellular)
   Genes: EF1989 or MetaCyc_GHI1_1950_MONOMER

2. protoporphyrinogen-IX:oxygen oxidoreductase, EC 1.3.3.4
   3 hydrogen peroxide + Protoporphyrin <=> protoporphyrinogen(2-) + 3 dioxygen  (intracellular)

3. Coproporphyrinogen:oxygen oxidoreductase(decarboxylating), EC 1.3.3.3
   2 H(+) + dioxygen + coproporphyrinogen III(4-) <=> 2 CO(2) + 2 H2O + protoporphyrinogen(2-)  (intracellular)
   Genes: EF1305 or MetaCyc_GHI1_1289_MONOMER

4. coproporphyrinogen-III:S-adenosyl-L-methionine oxidoreductase(decarboxylating), EC 1.3.99.22
   2 CO(2) + 2 5'-deoxyadenosine + protoporphyrinogen(2-) + 2 L-methionine zwitterion <=> 2 S-adenosyl-L-methionine + coproporphyrinogen III(4-)  (intracellular)
   Genes: EF1305 or MetaCyc_GHI1_1289_MONOMER

5. Uroporphyrinogen-III carboxy-lyase, EC 4.1.1.37
   4 H(+) + uroporphyrinogen III(8-) <=> 4 CO(2) + coproporphyrinogen III(4-)  (intracellular)

6. L-glutamate:tRNA(Glu) ligase (AMP-forming), EC 6.1.1.17, 6.1.1.24
   ATP + L-glutamate + tRNA(Glu) <=> diphosphate(3-) + AMP + L-glutamyl-tRNA(Glu)  (intracellular)
   Genes: EF0043 or MetaCyc_GHI1_40_MONOMER

7. ATP:cob(I)alamin Co-beta-adenosyltransferase, EC 2.5.1.17
   H(+) + ATP + cob(I)alamin <=> triphosphate(4-) + adenosylcobalamin  (intracellular)
   Genes: MetaCyc_GHI1_1618_MONOMER

8. ATP:cobinamide Cobeta-adenosyltransferase, EC 2.5.1.17
   H(+) + cob(I)inamide + ATP <=> triphosphate(4-) + adenosylcobinamide  (intracellular)
   Genes: MetaCyc_GHI1_1618_MONOMER

9. R05225, EC 6.3.5.10
   4 H(+) + 4 ADP + adenosylcobyrate + 4 L-glutamate + 4 phosphate <=> adenosylcob(III)yrinate a,c-diamide + 4 H2O + 4 ATP + 4 L-glutamine zwitterion  (intracellular)
   Genes: MetaCyc_GHI1_2531_MONOMER

Genes: EF1305, MetaCyc_GHI1_1289_MONOMER, EF1989, MetaCyc_GHI1_1950_MONOMER, EF0043, MetaCyc_GHI1_40_MONOMER, MetaCyc_GHI1_1618_MONOMER, MetaCyc_GHI1_2531_MONOMER

Subsystem: Porphyrin and chlorophyll metabolism